One subsystem of Path2Models BMID000000142215, a genome-scale metabolic model of Listeria monocytogenes L312: 21 reactions and 21 genes.
The model assigns no subsystems; reactions are grouped by the KEGG pathway of their KEGG reaction, so a group may be only a fragment of its pathway. Arrows are two-way because the pipeline did not curate directions.

1. alpha-D-Glucose 6-phosphate ketol-isomerase, EC 5.3.1.9
   beta-D-fructofuranose 6-phosphate(2-) ⇌ alpha-D-glucose 6-phosphate(2-)  (intracellular)
   Genes: LMOL312_2328

2. alpha-D-Glucose 1-phosphate 1,6-phosphomutase, EC 5.4.2.10, 5.4.2.2, 5.4.2.5, 5.4.2.6, 5.4.2.8
   alpha-D-glucose 6-phosphate(2-) ⇌ alpha-D-glucose 1-phosphate(2-)  (intracellular)
   Genes: LMOL312_2435

3. UTP:alpha-D-glucose-1-phosphate uridylyltransferase, EC 2.7.7.9
   H(+) + diphosphate(3-) + UDP-D-glucose(2-) ⇌ H(+) + UTP (3-) + alpha-D-glucose 1-phosphate(2-)  (intracellular)
   Genes: LMOL312_1079

4. sucrose:phosphate alpha-D-glucosyltransferase, EC 2.4.1.7
   sucrose + phosphate ⇌ beta-D-fructofuranose + alpha-D-glucose 1-phosphate(2-)  (intracellular)
   Genes: LMOL312_0256 or LMOL312_2702 or LMOL312_2805

5. ATP:D-fructose 6-phosphotransferase, EC 2.7.1.1, 2.7.1.4
   H(+) + ADP + beta-D-fructofuranose 6-phosphate(2-) ⇌ beta-D-fructofuranose + ATP  (intracellular)
   Genes: LMOL312_0812

6. sucrose alpha-glucohydrolase, EC 3.2.1.20, 3.2.1.21, 3.2.1.22, 3.2.1.26, 3.2.1.48
   sucrose + H2O ⇌ beta-D-fructofuranose + alpha-D-glucose  (intracellular)
   Genes: LMOL312_0181

7. ATP:alpha-D-glucose 6-phosphotransferase, EC 2.7.1.1, 2.7.1.2
   H(+) + alpha-D-glucose 6-phosphate(2-) + ADP ⇌ ATP + alpha-D-glucose  (intracellular)
   Genes: LMOL312_1335

8. D-Glucoside glucohydrolase, EC 3.2.1.21
   H2O + D-glucoside ⇌ a primary alcohol + alpha-D-glucose  (intracellular)
   Genes: LMOL312_0372 or LMOL312_1736 or LMOL312_2749

9. maltose glucohydrolase, EC 3.2.1.20
   maltose + H2O ⇌ 2 alpha-D-glucose  (intracellular)
   Genes: LMOL312_0181

10. 1,4-alpha-D-Glucan glucohydrolase, EC 3.2.1.10, 3.2.1.3
   starch + H2O ⇌ starch + alpha-D-glucose  (intracellular)
   Genes: LMOL312_0182 or LMOL312_0255

11. Isomaltose 6-alpha-D-glucanohydrolase, EC 3.2.1.10, 3.2.1.21
   H2O + isomaltose ⇌ D-glucopyranose + alpha-D-glucose  (intracellular)
   Genes: LMOL312_0182 or LMOL312_0255

12. alpha-D-Glucose 6-phosphate phosphohydrolase, EC 3.1.3.9
   H2O + alpha-D-glucose 6-phosphate(2-) ⇌ phosphate + alpha-D-glucose  (intracellular)
   Genes: LMOL312_1335

13. alpha,alpha-Trehalose-6-phosphate phosphoglucohydrolase, EC 3.2.1.122, 3.2.1.93
   H2O + alpha,alpha-trehalose 6-phosphate(2-) ⇌ D-glucopyranose + beta-D-glucose 6-phosphate(2-)  (intracellular)
   Genes: LMOL312_2315 or LMOL312_0862 or LMOL312_1251

14. beta-D-Glucose 1-phosphate 1,6-phosphomutase, EC 5.4.2.6
   beta-D-glucose 1-phosphate(2-) ⇌ beta-D-glucose 6-phosphate(2-)  (intracellular)
   Genes: LMOL312_2796

15. Maltose-6'-phosphate 6-phosphoglucohydrolase, EC 3.2.1.122
   H2O + maltose 6'-phosphate(2-) ⇌ D-glucopyranose + beta-D-glucose 6-phosphate(2-)  (intracellular)
   Genes: LMOL312_2315

16. Maltose:phosphate 1-beta-D-glucosyltransferase, EC 2.4.1.8
   maltose + phosphate ⇌ D-glucopyranose + beta-D-glucose 1-phosphate(2-)  (intracellular)
   Genes: LMOL312_2138

17. 1,4-alpha-D-Glucan:1,4-alpha-D-glucan 4-alpha-D-glycosyltransferase, EC 2.4.1.25
   maltose ⇌ D-glucopyranose + linear maltodextrin  (intracellular)
   Genes: LMOL312_0181

18. cellobiose glucohydrolase, EC 3.2.1.21
   H2O + cellobiose ⇌ 2 beta-D-glucose  (intracellular)
   Genes: LMOL312_0372 or LMOL312_1736 or LMOL312_2749

19. 1,4-beta-D-Glucan glucohydrolase, EC 3.2.1.21
   H2O + Cellulose ⇌ beta-D-glucose + Cellulose  (intracellular)
   Genes: LMOL312_0372 or LMOL312_1736 or LMOL312_2749

20. R02780, EC 2.7.1.69
   2 H(+) + alpha,alpha-trehalose 6-phosphate(2-) + Protein histidine ⇌ alpha,alpha-trehalose + Protein N(pi)-phospho-L-histidine  (intracellular)
   Genes: LMOL312_1018 or LMOL312_1252

21. Protein-N(pai)-phosphohistidine:sugar N(pai)-phosphotransferase, EC 2.7.1.69
   2 H(+) + maltose 6'-phosphate(2-) + Protein histidine ⇌ maltose + Protein N(pi)-phospho-L-histidine  (intracellular)
   Genes: LMOL312_1018

Genes: LMOL312_2328, LMOL312_2435, LMOL312_1335, LMOL312_1079, LMOL312_0812, LMOL312_0372, LMOL312_1736, LMOL312_2749, LMOL312_2315, LMOL312_0862, LMOL312_1251, LMOL312_0181, LMOL312_2796, LMOL312_2138, LMOL312_0256, LMOL312_2702, LMOL312_2805, LMOL312_0182, LMOL312_0255, LMOL312_1018, LMOL312_1252

Subsystem: Starch and sucrose metabolism